One subsystem of 1496.17322.PATRIC.KEGGprot.bhi (csbl/cdifficile_diet_interactions), a genome-scale metabolic model of an organism or community that the file does not name: 10 reactions and 5 genes.
The model file names no subsystems; reactions are grouped by the subsystem or pathway that their identifiers have in BiGG, VMH, KEGG or MetaCyc, so a group may be only a fragment of its pathway.
Gene identifiers with a prefix, such as cdc:CD196_1982, appear to be sequence matches in KEGG and can belong to other species.

reaction | equation | compartment | EC | gene rule | PMID
O-Phospho-4-hydroxy-L-threonine phospho-lyase (adding water) | 4-(Phosphonooxy)-threonine + H2O => 4-Hydroxy-L-threonine + Phosphate | cytosol | 4.2.3.1 | cdc:CD196_1982 or pko:PKOR_19500 | -
2.7.1.35 (Plastidal) | Pyridoxol + ATP <=> Pyridoxine phosphate + ADP + H+ | cytosol | 2.7.1.-, 2.7.1.35 | cdf:CD630_13530 | -
1.4.3.5 (Plastidal) | O2 + Pyridoxine phosphate => Pyridoxal phosphate + H2O2 | cytosol | 1.4.3.5 | metz:METMT2_0748 | -
Rxnbwi-11.D | Pyridoxal + ATP <=> Pyridoxal phosphate + ADP + H+ | cytosol | 2.7.1.35 | cdf:CD630_13530 | -
2.7.1.35 (Plastidal) | PM + ATP <=> Pyridoxamine phosphate + ADP + H+ | cytosol | 2.7.1.35 | cdf:CD630_13530 | -
1.4.3.5 (Plastidal) | H2O + O2 + Pyridoxamine phosphate => NH3 + Pyridoxal phosphate + H2O2 | cytosol | 1.4.3.5 | metz:METMT2_0748 | -
Pyridoxine:oxygen oxidoreductase (deaminating) | O2 + Pyridoxol => H2O2 + Pyridoxal | cytosol | 1.1.3.12, 1.4.3.5 | metz:METMT2_0748 | -
Pyridoxamine:oxygen oxidoreductase (deaminating) | PM + H2O + O2 => NH3 + H2O2 + Pyridoxal | cytosol | 1.4.3.5 | metz:METMT2_0748 | -
NAD-dependent threonine 4-phosphate dehydrogenase | NAD + 4-(Phosphonooxy)-threonine <=> 2-Amino-3-oxo-4-phosphonooxybutyrate + NADH + H+ | cytosol | 1.1.1.262 | rhj:HZY79_12550 | -
rxn05116 | H+ + 2-Amino-3-oxo-4-phosphonooxybutyrate => 3-Amino-2-oxopropyl phosphate + CO2 | cytosol | - | rhj:HZY79_12550 | -

Genes: cdc:CD196_1982, pko:PKOR_19500, cdf:CD630_13530, metz:METMT2_0748, rhj:HZY79_12550

Subsystem: Vitamin B6 metabolism